Phosphatidylethanolamine Biosynthesis PE(22:0/20:4(8Z,11Z,14Z,17Z)-2OH(5S,6R)) (SMP0127557, PW129176)

Organism: Homo sapiens
Category: Metabolite Pathway / Metabolic

Description
Phosphatidylethanolamines (PE) are a class of phospholipids that incorporate a phosphoric acid headgroup into a diacylglycerol backbone. They are the second most abundant phospholipid in eukaryotic cell membranes, and contrary to phosphatidylcholine, it is concentrated with phosphatidylserine in the cell membrane's inner leaflet. In Homo sapiens, there exist two phosphatidylethanolamine biosynthesis pathways. In the visualization, all enzymes that are dark green in colour are membrane-localized. The first pathway synthesizes phosphatidylethanolamine from ethanolamine via the Kennedy pathway. First, the cytosol-localized enzyme choline/ethanolamine kinase catalyzes the conversion of choline into phosphocholine. Second, choline-phosphate cytidylyltransferase, localized to the endoplasmic reticulum membrane, catalyzes the conversion of phosphocholine to CDP-choline. Last, choline/ethanolaminephosphotransferase catalyzes phosphatidylcholine biosynthesis from CDP-choline. It requires either magnesium or manganese ions as cofactors. Phosphatidylethanolamine is also synthesized from phosphatidylserine at the mitochondrial inner membrane by phosphatidylserine decarboxylase. Phosphatidylserine, itself, is synthesized using a base-exchange reaction with phosphatidylcholine. This reaction is catalyzed by phosphatidylserine synthase which is located in the endoplasmic reticulum membrane.

Reactions among these elements
1. Ethanolamine + Adenosine triphosphate => O-Phosphoethanolamine + Adenosine diphosphate + Hydrogen Ion; catalyst: Choline/ethanolamine kinase (CHKA)
2. Cytidine triphosphate + O-Phosphoethanolamine => Pyrophosphate + CDP-ethanolamine; catalyst: Ethanolamine-phosphate cytidylyltransferase (PCYT2)

Proteins
Choline/ethanolamine kinase (CHKB, Q9Y259); Ethanolamine-phosphate cytidylyltransferase (PCYT2, Q99447); PhosphatidylSerine SYnthase; Choline/EthanolaminePhosphoTransferase

Genes in the diagram
CHKA, PTDSS1, PISD, CEPT1

Metabolites
Adenosine diphosphate; Adenosine triphosphate; Carbon dioxide; CDP-ethanolamine; Choline; Cytidine monophosphate; Cytidine triphosphate; Ethanolamine; Hydrogen Ion; L-Serine; O-Phosphoethanolamine; Phosphatidylcholine; Pyrophosphate

References
PMID 22791820, PMID 10893425, PMID 19915674, PMID 1618328, PMID 16554811, PMID 15489334, PMID 9083101, PMID 14702039